Glutathione metabolism in Bordetella pertussis (strain ATCC 9797 / DSM 5571 / NCTC 10739 / 18323)
Subsystem of Path2Models BMID000000142109, a genome-scale metabolic model of Bordetella pertussis (strain ATCC 9797 / DSM 5571 / NCTC 10739 / 18323). It holds 11 reactions and 14 genes.
The model assigns no subsystems; reactions are grouped by the KEGG pathway of their KEGG reaction, so a group may be only a fragment of its pathway. Arrows are two-way because the pipeline did not curate directions.

1. (5-Glutamyl)-peptide:amino-acid 5-glutamyltransferase (MNXR48635_i), EC 2.3.2.2
   H2O + R-S-Glutathione <=> H(+) + R-S-Cysteinylglycine + L-glutamate  (intracellular)
   Genes: BN118_0586 or BN118_2342 or BN118_3172

2. R04951 (MNXR15854_i), EC 3.4.11.1, 3.4.11.2, 3.4.11.23, 3.4.13.-
   H2O + R-S-Cysteinylglycine <=> S-alkyl-L-cysteine + glycine  (intracellular)
   Genes: BN118_2355 or BN118_2628

3. gamma-L-glutamyl-L-cysteine:glycine ligase (ADP-forming) (MNXR2832_i), EC 6.3.2.3
   H(+) + glutathione + ADP + phosphate <=> glycine + ATP + L-gamma-glutamyl-L-cysteinate(1-)  (intracellular)
   Genes: BN118_1159

4. L-cysteinylglycine dipeptidase (MNXR718_i), EC 3.4.11.1, 3.4.11.2, 3.4.11.23, 3.4.13.-, 3.4.13.18, 3.4.13.3
   H2O + L-cysteinylglycine <=> glycine + L-cysteine zwitterion  (intracellular)
   Genes: BN118_2355 or BN118_2628

5. glutathione gamma-glutamylaminopeptidase (MNXR31648_i), EC 2.3.2.2, 3.4.11.4, 3.4.19.13
   H2O + glutathione <=> L-cysteinylglycine + L-glutamate  (intracellular)
   Genes: BN118_0586 or BN118_2342 or BN118_3172

6. glutathione:L-amino-acid 5-glutamyltransferase (MNXR54737_i), EC 2.3.2.2
   H(+) + an L-amino acid + glutathione <=> 5-L-glutamyl amino acid + L-cysteinylglycine  (intracellular)
   Genes: BN118_0586 or BN118_2342 or BN118_3172

7. 5-oxo-L-proline amidohydrolase (ATP-hydrolysing) (MNXR33124_i), EC 3.5.2.9
   2 H2O + ATP + 5-oxo-L-prolinate <=> H(+) + ADP + L-glutamate + phosphate  (intracellular)
   Genes: BN118_1851

8. Isocitrate:NADP+ oxidoreductase (decarboxylating) (MNXR31729_i), EC 1.1.1.42
   CO(2) + 2-oxoglutarate + NADPH <=> NADP(+) + isocitrate(3-)  (intracellular)
   Genes: BN118_1537

9. glutathione:NADP+ oxidoreductase (MNXR2826_i), EC 1.6.4.2, 1.8.1.7
   H(+) + glutathione disulfide(2-) + NADPH <=> NADP(+) + 2 glutathione  (intracellular)
   Genes: BN118_1398

10. glutathione:hydrogen-peroxide oxidoreductase (MNXR2828_i), EC 1.11.1.9
   hydrogen peroxide + 2 glutathione <=> glutathione disulfide(2-) + 2 H2O  (intracellular)
   Genes: BN118_1757

11. RX:glutathione R-transferase (MNXR51629_i), EC 2.5.1.18
   hexyl group + R-S-Glutathione <=> glutathione + RX  (intracellular)
   Genes: BN118_1758 or BN118_2893 or BN118_2933 or BN118_2966